One subsystem of tarmod4 (hongzhonglu/AlphaGEM), a genome-scale metabolic model of Saccharomyces cerevisiae S288C: 31 reactions and 6 genes.

1. (1->3)-beta-D-glucan transport
   (1->3)-beta-D-glucan [ce] <-> (1->3)-beta-D-glucan [cytosol]

2. ATP transport, cytoplasm-cell envelope
   ATP [cytosol] <-> ATP [ce]
   MetaNetX MNXR96140

3. ADP transport, cytoplasm-cell envelope
   ADP [cytosol] <-> ADP [ce]
   MetaNetX MNXR95484

4. H+ transport, cytoplasm-cell envelope
   H+ [cytosol] <-> H+ [ce]
   MetaNetX MNXR100765

5. phosphate transport, cytoplasm-cell envelope
   phosphate [cytosol] <-> phosphate [ce]
   Genes: Q09852 or Q9C101 or Q9P6J9 or Q9Y7Q9 or O42885
   MetaNetX MNXR102871

6. sn-glycero-3-phosphocholine transport, cell envelope-cytoplasm
   sn-glycero-3-phosphocholine [ce] <-> sn-glycero-3-phosphocholine [cytosol]
   Genes: O94342
   MetaNetX MNXR99874

7. 1-(sn-glycero-3-phospho)-1D-myo-inositol transport, cell envelope-cytoplasm
   1-(sn-glycero-3-phospho)-1D-myo-inositol [ce] <-> 1-(sn-glycero-3-phospho)-1D-myo-inositol [cytosol]
   Genes: O94342
   MetaNetX MNXR99888

8. palmitate transport, cell envelope-cytoplasm
   palmitate [ce] <-> palmitate [cytosol]
   MetaNetX MNXR99101

9. palmitoleate transport, cell envelope-cytoplasm
   palmitoleate [ce] <-> palmitoleate [cytosol]

10. stearate transport, cell envelope-cytoplasm
   stearate [ce] <-> stearate [cytosol]
   MetaNetX MNXR99109

11. oleate transport, cell envelope-cytoplasm
   oleate [ce] <-> oleate [cytosol]
   MetaNetX MNXR99110

12. icosanoyl-CoA transport, cell envelope-cytoplasm
   icosanoyl-CoA [ce] <-> icosanoyl-CoA [cytosol]

13. docosanoyl-CoA transport, cell envelope-cytoplasm
   docosanoyl-CoA [ce] <-> docosanoyl-CoA [cytosol]

14. tetracosanoyl-CoA transport, cell envelope-cytoplasm
   tetracosanoyl-CoA [ce] <-> tetracosanoyl-CoA [cytosol]
   MetaNetX MNXR137463

15. hexacosanoyl-CoA transport, cell envelope-cytoplasm
   hexacosanoyl-CoA [ce] <-> hexacosanoyl-CoA [cytosol]
   MetaNetX MNXR124347

16. 1-phosphatidyl-1D-myo-inositol 4,5-bisphosphate (1-16:0, 2-16:1) transport, cell envelope-cytoplasm
   1-phosphatidyl-1D-myo-inositol 4,5-bisphosphate (1-16:0, 2-16:1) [ce] <-> 1-phosphatidyl-1D-myo-inositol 4,5-bisphosphate (1-16:0, 2-16:1) [cytosol]

17. 1-phosphatidyl-1D-myo-inositol 4,5-bisphosphate (1-16:1, 2-16:1) transport, cell envelope-cytoplasm
   1-phosphatidyl-1D-myo-inositol 4,5-bisphosphate (1-16:1, 2-16:1) [ce] <-> 1-phosphatidyl-1D-myo-inositol 4,5-bisphosphate (1-16:1, 2-16:1) [cytosol]

18. 1-phosphatidyl-1D-myo-inositol 4,5-bisphosphate (1-18:0, 2-16:1) transport, cell envelope-cytoplasm
   1-phosphatidyl-1D-myo-inositol 4,5-bisphosphate (1-18:0, 2-16:1) [ce] <-> 1-phosphatidyl-1D-myo-inositol 4,5-bisphosphate (1-18:0, 2-16:1) [cytosol]

19. 1-phosphatidyl-1D-myo-inositol 4,5-bisphosphate (1-18:1, 2-16:1) transport, cell envelope-cytoplasm
   1-phosphatidyl-1D-myo-inositol 4,5-bisphosphate (1-18:1, 2-16:1) [ce] <-> 1-phosphatidyl-1D-myo-inositol 4,5-bisphosphate (1-18:1, 2-16:1) [cytosol]

20. 1-phosphatidyl-1D-myo-inositol 4,5-bisphosphate (1-16:0, 2-18:1) transport, cell envelope-cytoplasm
   1-phosphatidyl-1D-myo-inositol 4,5-bisphosphate (1-16:0, 2-18:1) [ce] <-> 1-phosphatidyl-1D-myo-inositol 4,5-bisphosphate (1-16:0, 2-18:1) [cytosol]

21. 1-phosphatidyl-1D-myo-inositol 4,5-bisphosphate (1-16:1, 2-18:1) transport, cell envelope-cytoplasm
   1-phosphatidyl-1D-myo-inositol 4,5-bisphosphate (1-16:1, 2-18:1) [ce] <-> 1-phosphatidyl-1D-myo-inositol 4,5-bisphosphate (1-16:1, 2-18:1) [cytosol]

22. 1-phosphatidyl-1D-myo-inositol 4,5-bisphosphate (1-18:0, 2-18:1) transport, cell envelope-cytoplasm
   1-phosphatidyl-1D-myo-inositol 4,5-bisphosphate (1-18:0, 2-18:1) [ce] <-> 1-phosphatidyl-1D-myo-inositol 4,5-bisphosphate (1-18:0, 2-18:1) [cytosol]

23. 1-phosphatidyl-1D-myo-inositol 4,5-bisphosphate (1-18:1, 2-18:1) transport, cell envelope-cytoplasm
   1-phosphatidyl-1D-myo-inositol 4,5-bisphosphate (1-18:1, 2-18:1) [ce] <-> 1-phosphatidyl-1D-myo-inositol 4,5-bisphosphate (1-18:1, 2-18:1) [cytosol]

24. 1-phosphatidyl-1D-myo-inositol 4-phosphate (1-16:0, 2-16:1) transport, cell envelope-cytoplasm
   1-phosphatidyl-1D-myo-inositol 4-phosphate (1-16:0, 2-16:1) [ce] <-> 1-phosphatidyl-1D-myo-inositol 4-phosphate (1-16:0, 2-16:1) [cytosol]

25. 1-phosphatidyl-1D-myo-inositol 4-phosphate (1-16:1, 2-16:1) transport, cell envelope-cytoplasm
   1-phosphatidyl-1D-myo-inositol 4-phosphate (1-16:1, 2-16:1) [ce] <-> 1-phosphatidyl-1D-myo-inositol 4-phosphate (1-16:1, 2-16:1) [cytosol]

26. 1-phosphatidyl-1D-myo-inositol 4-phosphate (1-18:0, 2-16:1) transport, cell envelope-cytoplasm
   1-phosphatidyl-1D-myo-inositol 4-phosphate (1-18:0, 2-16:1) [ce] <-> 1-phosphatidyl-1D-myo-inositol 4-phosphate (1-18:0, 2-16:1) [cytosol]

27. 1-phosphatidyl-1D-myo-inositol 4-phosphate (1-18:1, 2-16:1) transport, cell envelope-cytoplasm
   1-phosphatidyl-1D-myo-inositol 4-phosphate (1-18:1, 2-16:1) [ce] <-> 1-phosphatidyl-1D-myo-inositol 4-phosphate (1-18:1, 2-16:1) [cytosol]

28. 1-phosphatidyl-1D-myo-inositol 4-phosphate (1-16:0, 2-18:1) transport, cell envelope-cytoplasm
   1-phosphatidyl-1D-myo-inositol 4-phosphate (1-16:0, 2-18:1) [ce] <-> 1-phosphatidyl-1D-myo-inositol 4-phosphate (1-16:0, 2-18:1) [cytosol]

29. 1-phosphatidyl-1D-myo-inositol 4-phosphate (1-16:1, 2-18:1) transport, cell envelope-cytoplasm
   1-phosphatidyl-1D-myo-inositol 4-phosphate (1-16:1, 2-18:1) [ce] <-> 1-phosphatidyl-1D-myo-inositol 4-phosphate (1-16:1, 2-18:1) [cytosol]

30. 1-phosphatidyl-1D-myo-inositol 4-phosphate (1-18:0, 2-18:1) transport, cell envelope-cytoplasm
   1-phosphatidyl-1D-myo-inositol 4-phosphate (1-18:0, 2-18:1) [ce] <-> 1-phosphatidyl-1D-myo-inositol 4-phosphate (1-18:0, 2-18:1) [cytosol]

31. 1-phosphatidyl-1D-myo-inositol 4-phosphate (1-18:1, 2-18:1) transport, cell envelope-cytoplasm
   1-phosphatidyl-1D-myo-inositol 4-phosphate (1-18:1, 2-18:1) [ce] <-> 1-phosphatidyl-1D-myo-inositol 4-phosphate (1-18:1, 2-18:1) [cytosol]

Subsystem: Transport [c, ce]